Cardiolipin Biosynthesis CL(a-13:0/i-21:0/18:2(9Z,11Z)/i-16:0)[rac] (SMP0580474)

Organism: Bos taurus
Category: Metabolite Pathway / Metabolic
Propagated by homology from SMP0481178

Description
Cardiolipin (CL) is an important component of the inner mitochondrial membrane where it constitutes about 20% of the total lipid composition. It is essential for the optimal function of numerous enzymes that are involved in mitochondrial energy metabolism (Wikipedia). Cardiolipin biosynthesis occurs mainly in the mitochondria, but there also exists an alternative synthesis route for CDP-diacylglycerol that takes place in the endoplasmic reticulum. This second route may supplement this pathway. All membrane-localized enzymes are coloured dark green in the image. First, dihydroxyacetone phosphate (or glycerone phosphate) from glycolysis is used by the cytosolic enzyme glycerol-3-phosphate dehydrogenase [NAD(+)] to synthesize sn-glycerol 3-phosphate. Second, the mitochondrial outer membrane enzyme glycerol-3-phosphate acyltransferase esterifies an acyl-group to the sn-1 position of sn-glycerol 3-phosphate to form 1-acyl-sn-glycerol 3-phosphate (lysophosphatidic acid or LPA). Third, the enzyme 1-acyl-sn-glycerol-3-phosphate acyltransferase converts LPA into phosphatidic acid (PA or 1,2-diacyl-sn-glycerol 3-phosphate) by esterifying an acyl-group to the sn-2 position of the glycerol backbone. PA is then transferred to the inner mitochondrial membrane to continue cardiolipin synthesis. Fourth, magnesium-dependent phosphatidate cytidylyltransferase catalyzes the conversion of PA into CDP-diacylglycerol. Fifth, CDP-diacylglycerol--glycerol-3-phosphate 3-phosphatidyltransferase synthesizes phosphatidylglycerophosphate (PGP). Sixth, phosphatidylglycerophosphatase and protein-tyrosine phosphatase dephosphorylates PGP to form phosphatidylglycerol (PG). Last, cardiolipin synthase catalyzes the synthesis of cardiolipin by transferring a phosphatidyl group from a second CDP-diacylglycerol to PG. It requires a divalent metal cation cofactor.

Reactions among these elements
1. Dihydroxyacetone phosphate + NADH => Glycerol 3-phosphate + NAD; catalyst: Glycerol-3-phosphate dehydrogenase [NAD(+)], cytoplasmic (GPD1)
2. Anteisotridecanoyl-CoA + Glycerol 3-phosphate => Coenzyme A + LysoPA(a-13:0/0:0); catalyst: Glycerol-3-phosphate acyltransferase
3. LysoPA(a-13:0/0:0) + Isoheneicosanoyl-CoA => PA(a-13:0/i-21:0) + Coenzyme A; catalyst: 1-Acyl-sn-glycerol-3-phosphate acyltransferase epsilon
4. Cytidine triphosphate + PA(a-13:0/i-21:0) => Pyrophosphate + CDP-DG(a-13:0/i-21:0); catalyst: Phosphatidate cytidylyltransferase 2
5. CDP-DG(a-13:0/i-21:0) + Glycerol 3-phosphate => PGP(a-13:0/i-21:0) + Cytidine monophosphate; catalyst: CDP-diacylglycerol--glycerol-3-phosphate 3-phosphatidyltransferase, mitochondrial

Proteins
Glycerol-3-phosphate dehydrogenase [NAD(+)], cytoplasmic (GPD1, Q5EA88); Glycerol-3-phosphate dehydrogenase [NAD(+)], cytoplasmic (GPD1, Q2HJE6); Phosphatidate cytidylyltransferase 2 (CDS2, A0JNC1); CDP-diacylglycerol--glycerol-3-phosphate 3-phosphatidyltransferase, mitochondrial (PGS1, Q2KJ28); Glycerol-3-phosphate acyltransferase; 1-Acyl-sn-glycerol-3-phosphate acyltransferase epsilon; Phosphatidylglycerophosphatase and protein-tyrosine phosphatase 1; Cardiolipin synthase

Genes in the diagram
GPAM, AGPAT4, PTPMT1, CRLS1

Metabolites
Anteisotridecanoyl-CoA; CDP-DG(18:2(9Z,11Z)/i-16:0); CDP-DG(a-13:0/i-21:0); Coenzyme A; Cytidine monophosphate; Cytidine triphosphate; Dihydroxyacetone phosphate; Glycerol 3-phosphate; Hydrogen Ion; Isoheneicosanoyl-CoA; LysoPA(a-13:0/0:0); NAD; NADH; PA(a-13:0/i-21:0); PG(16:0/16:0); PGP(a-13:0/i-21:0); Phosphate; Pyrophosphate; Water

References
PMID 16305752, PMID 16276094, PMID 19393038